Metabolic pathways - Wolbachia endosymbiont of Cruorifilaria tuberocauda (part 1 of 3)
KEGG pathway wet01100
Organism: Wolbachia endosymbiont of Cruorifilaria tuberocauda (Prokaryotes > Bacteria > Alphaproteobacteria > Wolbachia)
Derived from the reference map by orthology, which does not show that the pathway is active here.
Class: Pathway map

[Fatty acid biosynthesis, elongation (module M00083, complete in this genome)]
1) Acetyl-[acyl-carrier protein] + Malonyl-[acyl-carrier protein] <=> Acetoacetyl-[acp]. Acetyl-[acyl-carrier protein] + Malonyl-[acyl-carrier protein] <=> Acetoacetyl-[acp] + CO2 + Acyl-carrier protein (R04355, EC 2.3.1.179). Catalysed by 3-oxoacyl-[acyl-carrier-protein] synthase II: fabF (GOY13_00380).
2) Acetoacetyl-[acp] <=> (3R)-3-Hydroxybutanoyl-[acyl-carrier protein]. (3R)-3-Hydroxybutanoyl-[acyl-carrier protein] + NADP+ <=> Acetoacetyl-[acp] + NADPH + H+ (R04533, EC 1.1.1.100). Catalysed by 3-oxoacyl-[acyl-carrier protein] reductase: fabG (GOY13_02050).
3) (3R)-3-Hydroxybutanoyl-[acyl-carrier protein] <=> But-2-enoyl-[acyl-carrier protein]. (3R)-3-Hydroxybutanoyl-[acyl-carrier protein] <=> But-2-enoyl-[acyl-carrier protein] + H2O (R04428, EC 4.2.1.59). Catalysed by 3-hydroxyacyl-[acyl-carrier-protein] dehydratase: fabZ (GOY13_00805).
4) But-2-enoyl-[acyl-carrier protein] <=> Butyryl-[acp]. Butyryl-[acp] + NAD+ <=> But-2-enoyl-[acyl-carrier protein] + NADH + H+ (R04429, EC 1.3.1.9). Catalysed by enoyl-[acyl-carrier protein] reductase I: GOY13_01150; enoyl-[acyl-carrier protein] reductase II: GOY13_01050. Alternatively: Butyryl-[acp] + NADP+ <=> But-2-enoyl-[acyl-carrier protein] + NADPH + H+ (R04430, EC 1.3.1.10). Catalysed by enoyl-[acyl-carrier protein] reductase I: GOY13_01150.
5) Butyryl-[acp] + Malonyl-[acyl-carrier protein] <=> 3-Oxohexanoyl-[acp]. Butyryl-[acp] + Malonyl-[acyl-carrier protein] <=> 3-Oxohexanoyl-[acp] + CO2 + Acyl-carrier protein (R04952, EC 2.3.1.179). Catalysed by 3-oxoacyl-[acyl-carrier-protein] synthase II: fabF.
6) 3-Oxohexanoyl-[acp] <=> (3R)-3-Hydroxyhexanoyl-[acyl-carrier protein]. (3R)-3-Hydroxyhexanoyl-[acyl-carrier protein] + NADP+ <=> 3-Oxohexanoyl-[acp] + NADPH + H+ (R04953, EC 1.1.1.100). Catalysed by 3-oxoacyl-[acyl-carrier protein] reductase: fabG.
7) (3R)-3-Hydroxyhexanoyl-[acyl-carrier protein] <=> trans-Hex-2-enoyl-[acp]. (3R)-3-Hydroxyhexanoyl-[acyl-carrier protein] <=> trans-Hex-2-enoyl-[acp] + H2O (R04954, EC 4.2.1.59). Catalysed by 3-hydroxyacyl-[acyl-carrier-protein] dehydratase: fabZ.
8) trans-Hex-2-enoyl-[acp] <=> Hexanoyl-[acp]. Hexanoyl-[acp] + NAD+ <=> trans-Hex-2-enoyl-[acp] + NADH + H+ (R04955, EC 1.3.1.9). Catalysed by enoyl-[acyl-carrier protein] reductase I: GOY13_01150; enoyl-[acyl-carrier protein] reductase II: GOY13_01050. Alternatively: Hexanoyl-[acp] + NADP+ <=> trans-Hex-2-enoyl-[acp] + NADPH + H+ (R04956, EC 1.3.1.10). Catalysed by enoyl-[acyl-carrier protein] reductase I: GOY13_01150.
9) Hexanoyl-[acp] + Malonyl-[acyl-carrier protein] <=> 3-Oxooctanoyl-[acp]. Hexanoyl-[acp] + Malonyl-[acyl-carrier protein] <=> 3-Oxooctanoyl-[acp] + CO2 + Acyl-carrier protein (R04957, EC 2.3.1.179). Catalysed by 3-oxoacyl-[acyl-carrier-protein] synthase II: fabF.
10) 3-Oxooctanoyl-[acp] <=> (3R)-3-Hydroxyoctanoyl-[acyl-carrier protein]. (3R)-3-Hydroxyoctanoyl-[acyl-carrier protein] + NADP+ <=> 3-Oxooctanoyl-[acp] + NADPH + H+ (R04536, EC 1.1.1.100). Catalysed by 3-oxoacyl-[acyl-carrier protein] reductase: fabG.
11) (3R)-3-Hydroxyoctanoyl-[acyl-carrier protein] <=> trans-Oct-2-enoyl-[acp]. (3R)-3-Hydroxyoctanoyl-[acyl-carrier protein] <=> trans-Oct-2-enoyl-[acp] + H2O (R04537, EC 4.2.1.59). Catalysed by 3-hydroxyacyl-[acyl-carrier-protein] dehydratase: fabZ.
12) trans-Oct-2-enoyl-[acp] <=> Octanoyl-[acp]. Octanoyl-[acp] + NAD+ <=> trans-Oct-2-enoyl-[acp] + NADH + H+ (R04958, EC 1.3.1.9). Catalysed by enoyl-[acyl-carrier protein] reductase I: GOY13_01150; enoyl-[acyl-carrier protein] reductase II: GOY13_01050. Alternatively: Octanoyl-[acp] + NADP+ <=> trans-Oct-2-enoyl-[acp] + NADPH + H+ (R04959, EC 1.3.1.10). Catalysed by enoyl-[acyl-carrier protein] reductase I: GOY13_01150.
13) Octanoyl-[acp] + Malonyl-[acyl-carrier protein] <=> 3-Oxodecanoyl-[acp]. Octanoyl-[acp] + Malonyl-[acyl-carrier protein] <=> 3-Oxodecanoyl-[acp] + CO2 + Acyl-carrier protein (R04960, EC 2.3.1.179). Catalysed by 3-oxoacyl-[acyl-carrier-protein] synthase II: fabF.
14) 3-Oxodecanoyl-[acp] <=> (3R)-3-Hydroxydecanoyl-[acyl-carrier protein]. (3R)-3-Hydroxydecanoyl-[acyl-carrier protein] + NADP+ <=> 3-Oxodecanoyl-[acp] + NADPH (R04534, EC 1.1.1.100). Catalysed by 3-oxoacyl-[acyl-carrier protein] reductase: fabG.
15) (3R)-3-Hydroxydecanoyl-[acyl-carrier protein] <=> trans-Dec-2-enoyl-[acp]. (3R)-3-Hydroxydecanoyl-[acyl-carrier protein] <=> trans-Dec-2-enoyl-[acp] + H2O (R04535, EC 4.2.1.59). Catalysed by 3-hydroxyacyl-[acyl-carrier-protein] dehydratase: fabZ.
16) trans-Dec-2-enoyl-[acp] <=> Decanoyl-[acp]. Decanoyl-[acp] + NAD+ <=> trans-Dec-2-enoyl-[acp] + NADH + H+ (R04961, EC 1.3.1.9). Catalysed by enoyl-[acyl-carrier protein] reductase I: GOY13_01150; enoyl-[acyl-carrier protein] reductase II: GOY13_01050. Alternatively: Decanoyl-[acp] + NADP+ <=> trans-Dec-2-enoyl-[acp] + NADPH + H+ (R04962, EC 1.3.1.10). Catalysed by enoyl-[acyl-carrier protein] reductase I: GOY13_01150.
17) Decanoyl-[acp] + Malonyl-[acyl-carrier protein] <=> 3-Oxododecanoyl-[acp]. Decanoyl-[acp] + Malonyl-[acyl-carrier protein] <=> 3-Oxododecanoyl-[acp] + CO2 + Acyl-carrier protein (R04963, EC 2.3.1.179). Catalysed by 3-oxoacyl-[acyl-carrier-protein] synthase II: fabF.
18) 3-Oxododecanoyl-[acp] <=> (3R)-3-Hydroxydodecanoyl-[acyl-carrier protein]. (3R)-3-Hydroxydodecanoyl-[acyl-carrier protein] + NADP+ <=> 3-Oxododecanoyl-[acp] + NADPH + H+ (R04964, EC 1.1.1.100). Catalysed by 3-oxoacyl-[acyl-carrier protein] reductase: fabG.
19) (3R)-3-Hydroxydodecanoyl-[acyl-carrier protein] <=> trans-Dodec-2-enoyl-[acp]. (3R)-3-Hydroxydodecanoyl-[acyl-carrier protein] <=> trans-Dodec-2-enoyl-[acp] + H2O (R04965, EC 4.2.1.59). Catalysed by 3-hydroxyacyl-[acyl-carrier-protein] dehydratase: fabZ.
20) trans-Dodec-2-enoyl-[acp] <=> Dodecanoyl-[acyl-carrier protein]. Dodecanoyl-[acyl-carrier protein] + NAD+ <=> trans-Dodec-2-enoyl-[acp] + NADH + H+ (R04724, EC 1.3.1.9). Catalysed by enoyl-[acyl-carrier protein] reductase I: GOY13_01150; enoyl-[acyl-carrier protein] reductase II: GOY13_01050. Alternatively: Dodecanoyl-[acyl-carrier protein] + NADP+ <=> trans-Dodec-2-enoyl-[acp] + NADPH + H+ (R04725, EC 1.3.1.10). Catalysed by enoyl-[acyl-carrier protein] reductase I: GOY13_01150.
21) Dodecanoyl-[acyl-carrier protein] + Malonyl-[acyl-carrier protein] <=> 3-Oxotetradecanoyl-[acp]. Dodecanoyl-[acyl-carrier protein] + Malonyl-[acyl-carrier protein] <=> 3-Oxotetradecanoyl-[acp] + CO2 + Acyl-carrier protein (R04726, EC 2.3.1.179). Catalysed by 3-oxoacyl-[acyl-carrier-protein] synthase II: fabF.
22) 3-Oxotetradecanoyl-[acp] <=> (3R)-3-Hydroxytetradecanoyl-[acyl-carrier protein]. (3R)-3-Hydroxytetradecanoyl-[acyl-carrier protein] + NADP+ <=> 3-Oxotetradecanoyl-[acp] + NADPH + H+ (R04566, EC 1.1.1.100). Catalysed by 3-oxoacyl-[acyl-carrier protein] reductase: fabG.
23) (3R)-3-Hydroxytetradecanoyl-[acyl-carrier protein] <=> trans-Tetradec-2-enoyl-[acp]. (3R)-3-Hydroxytetradecanoyl-[acyl-carrier protein] <=> trans-Tetradec-2-enoyl-[acp] + H2O (R04568, EC 4.2.1.59). Catalysed by 3-hydroxyacyl-[acyl-carrier-protein] dehydratase: fabZ.
24) trans-Tetradec-2-enoyl-[acp] <=> Tetradecanoyl-[acp]. Tetradecanoyl-[acp] + NAD+ <=> trans-Tetradec-2-enoyl-[acp] + NADH + H+ (R04966, EC 1.3.1.9). Catalysed by enoyl-[acyl-carrier protein] reductase I: GOY13_01150; enoyl-[acyl-carrier protein] reductase II: GOY13_01050. Alternatively: Tetradecanoyl-[acp] + NADP+ <=> trans-Tetradec-2-enoyl-[acp] + NADPH + H+ (R04967, EC 1.3.1.10). Catalysed by enoyl-[acyl-carrier protein] reductase I: GOY13_01150.
25) Tetradecanoyl-[acp] + Malonyl-[acyl-carrier protein] <=> 3-Oxohexadecanoyl-[acp]. Tetradecanoyl-[acp] + Malonyl-[acyl-carrier protein] <=> 3-Oxohexadecanoyl-[acp] + CO2 + Acyl-carrier protein (R04968, EC 2.3.1.179). Catalysed by 3-oxoacyl-[acyl-carrier-protein] synthase II: fabF.
26) 3-Oxohexadecanoyl-[acp] <=> (3R)-3-Hydroxypalmitoyl-[acyl-carrier protein]. (3R)-3-Hydroxypalmitoyl-[acyl-carrier protein] + NADP+ <=> 3-Oxohexadecanoyl-[acp] + NADPH + H+ (R04543, EC 1.1.1.100). Catalysed by 3-oxoacyl-[acyl-carrier protein] reductase: fabG.
27) (3R)-3-Hydroxypalmitoyl-[acyl-carrier protein] <=> trans-Hexadec-2-enoyl-[acp]. (3R)-3-Hydroxypalmitoyl-[acyl-carrier protein] <=> trans-Hexadec-2-enoyl-[acp] + H2O (R04544, EC 4.2.1.59). Catalysed by 3-hydroxyacyl-[acyl-carrier-protein] dehydratase: fabZ.
28) trans-Hexadec-2-enoyl-[acp] <=> Hexadecanoyl-[acp]. Hexadecanoyl-[acp] + NAD+ <=> trans-Hexadec-2-enoyl-[acp] + NADH + H+ (R04969, EC 1.3.1.9). Catalysed by enoyl-[acyl-carrier protein] reductase I: GOY13_01150; enoyl-[acyl-carrier protein] reductase II: GOY13_01050. Alternatively: Hexadecanoyl-[acp] + NADP+ <=> trans-Hexadec-2-enoyl-[acp] + NADPH + H+ (R04970, EC 1.3.1.10). Catalysed by enoyl-[acyl-carrier protein] reductase I: GOY13_01150.

[De novo purine biosynthesis, PRPP + glutamine => IMP (module M00048, complete in this genome)]
1) 5-Phospho-alpha-D-ribose 1-diphosphate + L-Glutamine <=> 5-Phosphoribosylamine. 5-Phosphoribosylamine + Diphosphate + L-Glutamate <=> L-Glutamine + 5-Phospho-alpha-D-ribose 1-diphosphate + H2O (R01072, EC 2.4.2.14). Catalysed by amidophosphoribosyltransferase: GOY13_02570.
2) 5-Phosphoribosylamine <=> 5'-Phosphoribosylglycinamide. ATP + 5-Phosphoribosylamine + Glycine <=> ADP + Orthophosphate + 5'-Phosphoribosylglycinamide (R04144, EC 6.3.4.13). Catalysed by phosphoribosylamine---glycine ligase: purD (GOY13_00520).
3) 5'-Phosphoribosylglycinamide <=> 5'-Phosphoribosyl-N-formylglycinamide. 10-Formyltetrahydrofolate + 5'-Phosphoribosylglycinamide <=> Tetrahydrofolate + 5'-Phosphoribosyl-N-formylglycinamide (R04325, EC 2.1.2.2). Catalysed by phosphoribosylglycinamide formyltransferase 1: GOY13_00500.
4) 5'-Phosphoribosyl-N-formylglycinamide <=> 2-(Formamido)-N1-(5'-phosphoribosyl)acetamidine. ATP + 5'-Phosphoribosyl-N-formylglycinamide + L-Glutamine + H2O <=> ADP + Orthophosphate + 2-(Formamido)-N1-(5'-phosphoribosyl)acetamidine + L-Glutamate (R04463, EC 6.3.5.3). Catalysed by phosphoribosylformylglycinamidine synthase subunit PurQ / glutaminase: GOY13_00595; phosphoribosylformylglycinamidine synthase subunit PurSL: GOY13_02560.
5) 2-(Formamido)-N1-(5'-phosphoribosyl)acetamidine <=> Aminoimidazole ribotide. ATP + 2-(Formamido)-N1-(5'-phosphoribosyl)acetamidine <=> ADP + Orthophosphate + Aminoimidazole ribotide (R04208, EC 6.3.3.1). Catalysed by phosphoribosylformylglycinamidine cyclo-ligase: GOY13_00570.
6) Aminoimidazole ribotide <=> 5-Carboxyamino-1-(5-phospho-D-ribosyl)imidazole. ATP + Aminoimidazole ribotide + HCO3- <=> ADP + Orthophosphate + 5-Carboxyamino-1-(5-phospho-D-ribosyl)imidazole (R07404, EC 6.3.4.18). Catalysed by 5-(carboxyamino)imidazole ribonucleotide synthase: GOY13_00855.
7) 5-Carboxyamino-1-(5-phospho-D-ribosyl)imidazole <=> 1-(5-Phospho-D-ribosyl)-5-amino-4-imidazolecarboxylate (R07405, EC 5.4.99.18). Catalysed by 5-(carboxyamino)imidazole ribonucleotide mutase: purE (GOY13_02990).
8) 1-(5-Phospho-D-ribosyl)-5-amino-4-imidazolecarboxylate <=> 1-(5'-Phosphoribosyl)-5-amino-4-(N-succinocarboxamide)-imidazole. ATP + 1-(5-Phospho-D-ribosyl)-5-amino-4-imidazolecarboxylate + L-Aspartate <=> ADP + Orthophosphate + 1-(5'-Phosphoribosyl)-5-amino-4-(N-succinocarboxamide)-imidazole (R04591, EC 6.3.2.6). Catalysed by phosphoribosylaminoimidazole-succinocarboxamide synthase: GOY13_00575.
9) 1-(5'-Phosphoribosyl)-5-amino-4-(N-succinocarboxamide)-imidazole <=> 1-(5'-Phosphoribosyl)-5-amino-4-imidazolecarboxamide. 1-(5'-Phosphoribosyl)-5-amino-4-(N-succinocarboxamide)-imidazole <=> Fumarate + 1-(5'-Phosphoribosyl)-5-amino-4-imidazolecarboxamide (R04559, EC 4.3.2.2). Catalysed by adenylosuccinate lyase: GOY13_02255.
10) 1-(5'-Phosphoribosyl)-5-amino-4-imidazolecarboxamide <=> 1-(5'-Phosphoribosyl)-5-formamido-4-imidazolecarboxamide. 10-Formyltetrahydrofolate + 1-(5'-Phosphoribosyl)-5-amino-4-imidazolecarboxamide <=> Tetrahydrofolate + 1-(5'-Phosphoribosyl)-5-formamido-4-imidazolecarboxamide (R04560, EC 2.1.2.3). Catalysed by phosphoribosylaminoimidazolecarboxamide formyltransferase / IMP cyclohydrolase: purH (GOY13_00055).
11) 1-(5'-Phosphoribosyl)-5-formamido-4-imidazolecarboxamide <=> IMP. IMP + H2O <=> 1-(5'-Phosphoribosyl)-5-formamido-4-imidazolecarboxamide (R01127, EC 3.5.4.10). Catalysed by phosphoribosylaminoimidazolecarboxamide formyltransferase / IMP cyclohydrolase: purH.

[Deoxyribonucleotide biosynthesis, ADP/GDP/CDP/UDP => dATP/dGTP/dCTP/dUTP (module M00053, complete in this genome)]
1) ADP <=> dADP. dADP + Thioredoxin disulfide + H2O <=> Thioredoxin + ADP (R02017, EC 1.17.4.1). Catalysed by ribonucleoside-diphosphate reductase alpha chain: GOY13_03445; ribonucleoside-diphosphate reductase beta chain: GOY13_01085.
2) dADP <=> dATP. ATP + dADP <=> ADP + dATP (R01137, EC 2.7.4.6). Catalysed by nucleoside-diphosphate kinase: GOY13_01775.
3) New starting compound: GDP <=> dGDP. dGDP + Thioredoxin disulfide + H2O <=> GDP + Thioredoxin (R02019, EC 1.17.4.1). Catalysed by ribonucleoside-diphosphate reductase alpha chain: GOY13_03445; ribonucleoside-diphosphate reductase beta chain: GOY13_01085.
4) dGDP <=> dGTP. ATP + dGDP <=> ADP + dGTP (R01857, EC 2.7.4.6). Catalysed by nucleoside-diphosphate kinase: GOY13_01775.
5) New starting compound: CDP <=> dCDP. dCDP + Thioredoxin disulfide + H2O <=> Thioredoxin + CDP (R02024, EC 1.17.4.1). Catalysed by ribonucleoside-diphosphate reductase alpha chain: GOY13_03445; ribonucleoside-diphosphate reductase beta chain: GOY13_01085.
6) dCDP <=> dCTP. ATP + dCDP <=> ADP + dCTP (R02326, EC 2.7.4.6). Catalysed by nucleoside-diphosphate kinase: GOY13_01775.
7) New starting compound: UDP <=> dUDP. dUDP + Thioredoxin disulfide + H2O <=> Thioredoxin + UDP (R02018, EC 1.17.4.1). Catalysed by ribonucleoside-diphosphate reductase alpha chain: GOY13_03445; ribonucleoside-diphosphate reductase beta chain: GOY13_01085.
8) dUDP <=> dUTP. ATP + dUDP <=> ADP + dUTP (R02331, EC 2.7.4.6). Catalysed by nucleoside-diphosphate kinase: GOY13_01775.

[Pyrimidine deoxyribonucleotide biosynthesis, UDP => dTTP (module M00938, complete in this genome)]
1) UDP <=> dUDP. Reaction R02018 (GOY13_03445, GOY13_01085), as in step 7 of module M00053.
2) dUDP <=> dUTP. Reaction R02331 (GOY13_01775), as in step 8 of module M00053.
3) dUTP <=> dUMP. dUTP + H2O <=> dUMP + Diphosphate (R02100, EC 3.6.1.23). Catalysed by dUTP diphosphatase: GOY13_00270.
4) dUMP <=> dTMP. 5,10-Methylenetetrahydrofolate + dUMP + NADPH + H+ <=> Tetrahydrofolate + dTMP + NADP+ (R06613, EC 2.1.1.148). Catalysed by thymidylate synthase (FAD): GOY13_00920.
5) dTMP <=> dTDP. ATP + dTMP <=> ADP + dTDP (R02094, EC 2.7.4.9). Catalysed by dTMP kinase: GOY13_00885.
6) dTDP <=> dTTP. ATP + dTDP <=> ADP + dTTP (R02093, EC 2.7.4.6). Catalysed by nucleoside-diphosphate kinase: GOY13_01775.

[Guanine ribonucleotide biosynthesis, IMP => GDP,GTP (module M00050, complete in this genome)]
1) IMP <=> Xanthosine 5'-phosphate. IMP + NAD+ + H2O <=> Xanthosine 5'-phosphate + NADH + H+ (R01130, EC 1.1.1.205). Catalysed by IMP dehydrogenase: guaB (GOY13_03160).
2) Xanthosine 5'-phosphate <=> GMP. ATP + Xanthosine 5'-phosphate + Ammonia <=> AMP + Diphosphate + GMP (R01230, EC 6.3.5.2). Catalysed by GMP synthase (glutamine-hydrolysing): guaA (GOY13_00515). Alternatively: ATP + Xanthosine 5'-phosphate + L-Glutamine + H2O <=> AMP + Diphosphate + GMP + L-Glutamate (R01231, EC 6.3.5.2). Catalysed by GMP synthase (glutamine-hydrolysing): guaA.
3) GMP <=> GDP. ATP + GMP <=> ADP + GDP (R00332, EC 2.7.4.8). Catalysed by guanylate kinase: GOY13_03180.
4) GDP <=> GTP. ATP + GDP <=> ADP + GTP (R00330, EC 2.7.4.6). Catalysed by nucleoside-diphosphate kinase: GOY13_01775.

[Pyrimidine ribonucleotide biosynthesis, UMP => UDP/UTP,CDP/CTP (module M00052, complete in this genome)]
1) UMP <=> UDP. ATP + UMP <=> ADP + UDP (R00158, EC 2.7.4.22). Catalysed by uridylate kinase: GOY13_01535.
2) UDP <=> UTP. ATP + UDP <=> ADP + UTP (R00156, EC 2.7.4.6). Catalysed by nucleoside-diphosphate kinase: GOY13_01775.
3) UTP <=> CTP. ATP + UTP + Ammonia <=> ADP + Orthophosphate + CTP (R00571, EC 6.3.4.2). Catalysed by CTP synthase: GOY13_02165. Alternatively: ATP + UTP + L-Glutamine + H2O <=> ADP + Orthophosphate + CTP + L-Glutamate (R00573, EC 6.3.4.2). Catalysed by CTP synthase: GOY13_02165.
4) CTP <=> CDP. ATP + CDP <=> ADP + CTP (R00570, EC 2.7.4.6). Catalysed by nucleoside-diphosphate kinase: GOY13_01775.

[Citrate cycle, second carbon oxidation, 2-oxoglutarate => oxaloacetate (module M00011, complete in this genome)]
1) 2-Oxoglutarate + Enzyme N6-(lipoyl)lysine => [Dihydrolipoyllysine-residue succinyltransferase] S-succinyldihydrolipoyllysine. 2-Oxoglutarate + Thiamin diphosphate <=> 3-Carboxy-1-hydroxypropyl-ThPP + CO2 (R00621, EC 1.2.4.2). Catalysed by 2-oxoglutarate dehydrogenase E1 component: GOY13_01640. Then: 3-Carboxy-1-hydroxypropyl-ThPP + Enzyme N6-(lipoyl)lysine <=> [Dihydrolipoyllysine-residue succinyltransferase] S-succinyldihydrolipoyllysine + Thiamin diphosphate (R03316, EC 1.2.4.2). Catalysed by 2-oxoglutarate dehydrogenase E1 component: GOY13_01640. Alternatively: 2-Oxoglutarate + Enzyme N6-(lipoyl)lysine <=> [Dihydrolipoyllysine-residue succinyltransferase] S-succinyldihydrolipoyllysine + CO2 (R01700, EC 1.2.4.2). Catalysed by 2-oxoglutarate dehydrogenase E1 component: GOY13_01640.
2) [Dihydrolipoyllysine-residue succinyltransferase] S-succinyldihydrolipoyllysine => Succinyl-CoA + Enzyme N6-(dihydrolipoyl)lysine. Succinyl-CoA + Enzyme N6-(dihydrolipoyl)lysine <=> CoA + [Dihydrolipoyllysine-residue succinyltransferase] S-succinyldihydrolipoyllysine (R02570, EC 2.3.1.61). Catalysed by 2-oxoglutarate dehydrogenase E2 component (dihydrolipoamide succinyltransferase): odhB (GOY13_01075).
3) Enzyme N6-(dihydrolipoyl)lysine <=> Enzyme N6-(lipoyl)lysine. Enzyme N6-(dihydrolipoyl)lysine + NAD+ <=> Enzyme N6-(lipoyl)lysine + NADH + H+ (R07618, EC 1.8.1.4). Catalysed by dihydrolipoyl dehydrogenase: lpdA (GOY13_02410), lpdA (GOY13_03275).
4) Succinyl-CoA <=> Succinate. ATP + Succinate + CoA <=> ADP + Orthophosphate + Succinyl-CoA (R00405, EC 6.2.1.5). Catalysed by succinyl-CoA synthetase alpha subunit: sucD (GOY13_02305); succinyl-CoA synthetase beta subunit: sucC (GOY13_02310).
5) Succinate <=> Fumarate. Quinone + Succinate <=> Hydroquinone + Fumarate (R02164, EC 1.3.5.1). Catalysed by succinate dehydrogenase flavoprotein subunit: GOY13_00330; succinate dehydrogenase iron-sulfur subunit: sdhB (GOY13_00245); succinate dehydrogenase cytochrome b subunit: sdhC (GOY13_01480); succinate dehydrogenase membrane anchor subunit: sdhD (GOY13_01485).
6) Fumarate <=> (S)-Malate. (S)-Malate <=> Fumarate + H2O (R01082, EC 4.2.1.2). Catalysed by fumarate hydratase, class II: fumC (GOY13_00060).
7) (S)-Malate <=> Oxaloacetate. (S)-Malate + NAD+ <=> Oxaloacetate + NADH + H+ (R00342, EC 1.1.1.37). Catalysed by malate dehydrogenase: mdh (GOY13_02670).

[Adenine ribonucleotide biosynthesis, IMP => ADP,ATP (module M00049, complete in this genome)]
1) IMP <=> N6-(1,2-Dicarboxyethyl)-AMP. GTP + IMP + L-Aspartate <=> GDP + Orthophosphate + N6-(1,2-Dicarboxyethyl)-AMP (R01135, EC 6.3.4.4). Catalysed by adenylosuccinate synthase: GOY13_01610.
2) N6-(1,2-Dicarboxyethyl)-AMP <=> AMP. N6-(1,2-Dicarboxyethyl)-AMP <=> Fumarate + AMP (R01083, EC 4.3.2.2). Catalysed by adenylosuccinate lyase: GOY13_02255.
3) AMP <=> ADP. ATP + AMP <=> 2 ADP (R00127, EC 2.7.4.3). Catalysed by adenylate kinase: GOY13_01420.
4) ADP <=> ATP. ATP + NDP <=> ADP + Nucleoside triphosphate (R00331, EC 2.7.4.6). Catalysed by nucleoside-diphosphate kinase: GOY13_01775.

[Lipoic acid biosynthesis, plants and bacteria, octanoyl-ACP => dihydrolipoyl-E2/H (module M00881, complete in this genome)]
1) Octanoyl-[acp] <=> [Lipoyl-carrier protein E2]-N6-octanoyl-L-lysine. Octanoyl-[acp] + Lipoyl-carrier protein E2 <=> [Lipoyl-carrier protein E2]-N6-octanoyl-L-lysine + Acyl-carrier protein (R12427, EC 2.3.1.181). Catalysed by lipoyl(octanoyl) transferase: lipB (GOY13_00600).
2) [Lipoyl-carrier protein E2]-N6-octanoyl-L-lysine <=> Enzyme N6-(dihydrolipoyl)lysine. [Lipoyl-carrier protein E2]-N6-octanoyl-L-lysine + [Fe-S] cluster scaffold protein carrying a [4Fe-4S]2+ cluster + 2 S-Adenosyl-L-methionine + 2 Reduced [2Fe-2S] ferredoxin + 8 H+ <=> Enzyme N6-(dihydrolipoyl)lysine + [Fe-S] cluster scaffold protein + 2 Hydrogen sulfide + 4 Fe2+ + 2 L-Methionine + 2 5'-Deoxyadenosine + 2 Oxidized [2Fe-2S] ferredoxin (R12423, EC 2.8.1.8). Catalysed by lipoyl synthase: lipA (GOY13_02435).
3) From the substrate of step 1: Octanoyl-[acp] <=> [Glycine cleavage system H]-N6-octanoyl-L-lysine. Octanoyl-[acp] + Glycine cleavage system H <=> [Glycine cleavage system H]-N6-octanoyl-L-lysine + Acyl-carrier protein (R12428, EC 2.3.1.181). Catalysed by lipoyl(octanoyl) transferase: lipB.
4) [Glycine cleavage system H]-N6-octanoyl-L-lysine <=> Dihydrolipoylprotein. [Glycine cleavage system H]-N6-octanoyl-L-lysine + [Fe-S] cluster scaffold protein carrying a [4Fe-4S]2+ cluster + 2 S-Adenosyl-L-methionine + 2 Reduced [2Fe-2S] ferredoxin + 8 H+ <=> Dihydrolipoylprotein + [Fe-S] cluster scaffold protein + 2 Hydrogen sulfide + 4 Fe2+ + 2 L-Methionine + 2 5'-Deoxyadenosine + 2 Oxidized [2Fe-2S] ferredoxin (R12424, EC 2.8.1.8). Catalysed by lipoyl synthase: lipA.

[Phosphatidylethanolamine (PE) biosynthesis, PA => PS => PE (module M00093, complete in this genome)]
1) Phosphatidate <=> CDP-diacylglycerol. CTP + Phosphatidate <=> Diphosphate + CDP-diacylglycerol (R01799, EC 2.7.7.41). Catalysed by phosphatidate cytidylyltransferase: GOY13_01550.
2) CDP-diacylglycerol <=> Phosphatidylserine. CDP-diacylglycerol + L-Serine <=> CMP + Phosphatidylserine (R01800, EC 2.7.8.8). Catalysed by CDP-diacylglycerol---serine O-phosphatidyltransferase: GOY13_00440.
3) Phosphatidylserine <=> Phosphatidylethanolamine. Phosphatidylserine <=> Phosphatidylethanolamine + CO2 (R02055, EC 4.1.1.65). Catalysed by phosphatidylserine decarboxylase: GOY13_00435.

[Glutathione biosynthesis, glutamate => glutathione (module M00118, complete in this genome)]
1) L-Glutamate <=> gamma-L-Glutamyl-L-cysteine. ATP + L-Glutamate + L-Cysteine <=> ADP + Orthophosphate + gamma-L-Glutamyl-L-cysteine (R00894, EC 6.3.2.2). Catalysed by glutamate---cysteine ligase: gshA (GOY13_01795).
2) gamma-L-Glutamyl-L-cysteine <=> Glutathione. ATP + gamma-L-Glutamyl-L-cysteine + Glycine <=> ADP + Orthophosphate + Glutathione (R00497, EC 6.3.2.3). Catalysed by glutathione synthase: gshB (GOY13_02400).

[CAM (Crassulacean acid metabolism), light (module M00169, complete in this genome)]
1) (S)-Malate <=> Pyruvate + CO2. (S)-Malate + NADP+ <=> Pyruvate + CO2 + NADPH + H+ (R00216, EC 1.1.1.40). Catalysed by malate dehydrogenase (oxaloacetate-decarboxylating)(NADP+): GOY13_01695.
2) Pyruvate <=> Phosphoenolpyruvate. ATP + Pyruvate + Orthophosphate <=> AMP + Phosphoenolpyruvate + Diphosphate (R00206, EC 2.7.9.1). Catalysed by pyruvate, orthophosphate dikinase: GOY13_01575.

[Reductive pentose phosphate cycle (Calvin cycle) (module M00165, partly present)]
1) CO2 + D-Ribulose 1,5-bisphosphate <=> 3-Phospho-D-glycerate. Reaction R00024. No gene is listed for this step.
2) 3-Phospho-D-glycerate <=> 3-Phospho-D-glyceroyl phosphate. ATP + 3-Phospho-D-glycerate <=> ADP + 3-Phospho-D-glyceroyl phosphate (R01512, EC 2.7.2.3). Catalysed by phosphoglycerate kinase: pgk (GOY13_03385).
3) 3-Phospho-D-glyceroyl phosphate <=> D-Glyceraldehyde 3-phosphate. D-Glyceraldehyde 3-phosphate + Orthophosphate + NAD+ <=> 3-Phospho-D-glyceroyl phosphate + NADH + H+ (R01061, EC 1.2.1.12). Catalysed by glyceraldehyde 3-phosphate dehydrogenase (phosphorylating): gap (GOY13_02010).
4) D-Glyceraldehyde 3-phosphate <=> Glycerone phosphate (R01015, EC 5.3.1.1). Catalysed by triosephosphate isomerase (TIM): GOY13_00425.
5) D-Glyceraldehyde 3-phosphate + Glycerone phosphate <=> D-Fructose 1,6-bisphosphate. D-Fructose 1,6-bisphosphate <=> Glycerone phosphate + D-Glyceraldehyde 3-phosphate (R01068, EC 4.1.2.13). Catalysed by fructose-bisphosphate aldolase, class I: GOY13_00345.
6) D-Fructose 1,6-bisphosphate <=> D-Fructose 6-phosphate. D-Fructose 1,6-bisphosphate + H2O <=> D-Fructose 6-phosphate + Orthophosphate (R00762, EC 3.1.3.11). Catalysed by fructose-1,6-bisphosphatase II: glpX (GOY13_01580).
7) D-Fructose 6-phosphate + D-Glyceraldehyde 3-phosphate <=> D-Erythrose 4-phosphate + D-Xylulose 5-phosphate (R01067, EC 2.2.1.1). Catalysed by transketolase: tkt (GOY13_02465).
8) D-Erythrose 4-phosphate + Glycerone phosphate <=> Sedoheptulose 1,7-bisphosphate. Sedoheptulose 1,7-bisphosphate <=> Glycerone phosphate + D-Erythrose 4-phosphate (R01829, EC 4.1.2.13). Catalysed by fructose-bisphosphate aldolase, class I: GOY13_00345.
9) From the product of step 7: D-Erythrose 4-phosphate + D-Fructose 6-phosphate <=> Sedoheptulose 7-phosphate + D-Glyceraldehyde 3-phosphate. Sedoheptulose 7-phosphate + D-Glyceraldehyde 3-phosphate <=> D-Erythrose 4-phosphate + D-Fructose 6-phosphate (R08575, EC 2.2.1.2). Catalysed by transaldolase: GOY13_03395.
10) From the product of step 8: Sedoheptulose 1,7-bisphosphate <=> Sedoheptulose 7-phosphate. Reaction R01845. No gene is listed for this step.
11) Sedoheptulose 7-phosphate + D-Glyceraldehyde 3-phosphate <=> D-Ribose 5-phosphate + D-Xylulose 5-phosphate (R01641, EC 2.2.1.1). Catalysed by transketolase: tkt.
12) D-Ribose 5-phosphate <=> D-Ribulose 5-phosphate. Reaction R01056. No gene is listed for this step.
13) From the product of step 11: D-Xylulose 5-phosphate <=> D-Ribulose 5-phosphate. D-Ribulose 5-phosphate <=> D-Xylulose 5-phosphate (R01529, EC 5.1.3.1). Catalysed by ribulose-phosphate 3-epimerase: rpe (GOY13_02710).
14) D-Ribulose 5-phosphate <=> D-Ribulose 1,5-bisphosphate. Reaction R01523. No gene is listed for this step.

[Lysine biosynthesis, succinyl-DAP pathway, aspartate => lysine (module M00016, partly present)]
1) L-Aspartate <=> 4-Phospho-L-aspartate. ATP + L-Aspartate <=> ADP + 4-Phospho-L-aspartate (R00480, EC 2.7.2.4). Catalysed by aspartate kinase: GOY13_02645.
2) 4-Phospho-L-aspartate <=> L-Aspartate 4-semialdehyde. L-Aspartate 4-semialdehyde + Orthophosphate + NADP+ <=> 4-Phospho-L-aspartate + NADPH + H+ (R02291, EC 1.2.1.11). Catalysed by aspartate-semialdehyde dehydrogenase: GOY13_00850.
3) L-Aspartate 4-semialdehyde <=> (2S,4S)-4-Hydroxy-2,3,4,5-tetrahydrodipicolinate. L-Aspartate 4-semialdehyde + Pyruvate <=> (2S,4S)-4-Hydroxy-2,3,4,5-tetrahydrodipicolinate + H2O (R10147, EC 4.3.3.7). Catalysed by 4-hydroxy-tetrahydrodipicolinate synthase: GOY13_02915.
